Starch and sucrose metabolism in Escherichia coli KTE136
Subsystem of AGORA2 Escherichia coli KTE136, a genome-scale metabolic model of Escherichia coli KTE136, version 2.01. It holds 27 reactions and 33 genes.

reaction | equation | compartment | EC | gene rule | PMID
BGLA: 1,4-beta-D-Glucan glucohydrolase | cellobiose + Water -> 2 D-glucose | cytosol | 3.2.1.21 | WP_000871512.1 | -
MADGBG: beta-glucosidase (methyl-alpha-D-glucoside) | Water + alpha-Methyl-D-glucoside <-> D-glucose + methanol | cytosol | 3.2.1.21 | WP_000871512.1 | -
MBDGBG: beta-glucosidase | Water + beta-Methylglucoside <-> D-glucose + methanol | cytosol | 3.2.1.21 | WP_000871512.1 | -
MLTP4: Maltose phosphorylase | Maltose + hydrogenphosphate <-> beta D-Glucose 1-phosphate + D-glucose | cytosol | 2.4.1.8 | A1YO_RS13225 and A1YO_RS13225 | -
TREGLUDR2: alpha,alpha-Trehalose:orthophosphate beta-D-glucosyltransferase | hydrogenphosphate + Trehalose <-> beta D-Glucose 1-phosphate + D-glucose | cytosol | 2.4.1.64 | A1YO_RS13225 and A1YO_RS13225 | -
S1FBFRCTSLT: Sucrose:sucrose 1F-beta-D-fructosyltransferase | 2 Sucrose <-> 1F-beta-D-Fructosylsucrose + D-glucose | cytosol | - | WP_001297200.1 or A1YO_RS14980 | -
CELLBK: beta-glucoside kinase, cellobiose kinase | ATP + cellobiose -> 6-Phospho-beta-D-glucosyl-(1,4)-D-glucose + ADP + proton | cytosol | - | A1YO_RS14145 or WP_001116551.1 | -
GLCS1: glycogen synthase (ADPGlc) | ADP alpha-D-glucoside(2-) -> ADP + Glycogen + proton | cytosol | 2.4.1.21 | A1YO_RS03370 | -
GLCP: glycogen phosphorylase | Glycogen + hydrogenphosphate -> D-Glucose 1-phosphate | cytosol | - | (WP_000081909.1 or A1YO_RS03440) or (A1YO_RS03375 or WP_000993449.1) | -
G16BPSi: 3 phospho D glyceroyl phosphate alpha D glucose 1 phosphate 6 phosphotransferase | 3-Phospho-D-glyceroyl phosphate + D-Glucose 1-phosphate -> 3-Phospho-D-glycerate + Alpha-D-Glucose 1,6-bisphosphate | cytosol | - | A1YO_RS00495 | -
G1PPTi: D Glucose 1 phosphate D glucose 1 phosphate 6 phosphotransferase irreversible | 2 D-Glucose 1-phosphate + proton -> Alpha-D-Glucose 1,6-bisphosphate + D-glucose | cytosol | - | WP_001296796.1 | -
MLTP1: Maltodextrin phosphorylase (maltopentaose) | maltopentaose + hydrogenphosphate <-> D-Glucose 1-phosphate + Maltotetraose | cytosol | 2.4.1.1 | WP_000081909.1 or A1YO_RS03440 | -
MLTP2: Maltodextrin phosphorylase (maltohexaose) | Maltohexaose + hydrogenphosphate <-> D-Glucose 1-phosphate + maltopentaose | cytosol | 2.4.1.1 | A1YO_RS03440 or WP_000081909.1 | -
MLTP3: Maltodextrin phosphorylase (maltoheptaose) | maltoheptaose + hydrogenphosphate <-> D-Glucose 1-phosphate + Maltohexaose | cytosol | 2.4.1.1 | A1YO_RS03440 or WP_000081909.1 | -
AMALT4: Amylomaltase (maltohexaose) | Maltose + Maltohexaose -> D-glucose + maltoheptaose | cytosol | 2.4.1.25 | A1YO_RS03445 | -
AMALT3: Amylomaltase (maltopentaose) | Maltose + maltopentaose -> D-glucose + Maltohexaose | cytosol | 2.4.1.25 | A1YO_RS03445 | -
AMALT2: Amylomaltase (maltotetraose) | Maltose + Maltotetraose -> D-glucose + maltopentaose | cytosol | 2.4.1.25 | A1YO_RS03445 | -
MALT6PH: maltose-6-phosphate hydrolase | Water + Maltose 6-phosphate -> D-Glucose 6-phosphate + D-glucose | cytosol | 3.2.1.122 | - | -
TRE6PS: alpha,alpha-trehalose-phosphate synthase (UDP-forming) | D-Glucose 6-phosphate + UDPglucose -> proton + alpha,alpha-Trehalose 6-phosphate + UDP | cytosol | 2.4.1.15 | A1YO_RS10700 | -
TRE6PH: trehalose-6-phosphate hydrolase | Water + alpha,alpha-Trehalose 6-phosphate -> D-Glucose 6-phosphate + D-glucose | cytosol | 3.2.1.93 | A1YO_RS20430 | -
TRE6PP: trehalose-phosphatase | Water + alpha,alpha-Trehalose 6-phosphate -> hydrogenphosphate + Trehalose | cytosol | 3.1.3.12 | A1YO_RS10695 | -
MTI: maltose trehalose isomerase | Trehalose <-> Maltose | cytosol | 5.4.99.16 | A1YO_RS05945 or WP_001598602.1 | -
AMALT1: Amylomaltase (maltotriose) | Maltose + maltotriose -> D-glucose + Maltotetraose | cytosol | 2.4.1.25 | A1YO_RS03445 | -
MALT: Alpha-Glucosidase | Water + Maltose -> 2 D-glucose | cytosol | 3.2.1.20 | (WP_000695482.1 or WP_000380841.1) or A1YO_RS17730 or (A1YO_RS16280 or WP_000649001.1) | -
MALTATr: maltose O-acetyltransferase | Acetyl-CoA + Maltose <-> Acetyl-maltose + Coenzyme A | cytosol | 2.3.1.79 | A1YO_RS17440 or WP_000102568.1 | -
TREH: Alpha, Alpha-Trehalase | Water + Trehalose -> 2 D-glucose | cytosol | 3.2.1.28 | (A1YO_RS13810 or WP_000934218.1 or WP_000841709.1) or A1YO_RS02935 or (WP_000945878.1 or A1YO_RS12055) | -
UDPGP: UDPglucose Pyrophosphohydrolase | Water + UDPglucose -> D-Glucose 1-phosphate + 2 proton + UMP | cytosol | 3.6.1.45, 3.6.1.8, 3.6.1.9 | A1YO_RS17335 | -

Genes: A1YO_RS03445, WP_000871512.1, A1YO_RS14145, WP_001116551.1, A1YO_RS00495, WP_001296796.1, WP_000081909.1, A1YO_RS03440, A1YO_RS03375, WP_000993449.1, A1YO_RS03370, WP_000695482.1, WP_000380841.1, A1YO_RS17730, A1YO_RS16280, WP_000649001.1, A1YO_RS17440, WP_000102568.1, A1YO_RS13225, A1YO_RS05945, WP_001598602.1, WP_001297200.1, A1YO_RS14980, A1YO_RS20430, A1YO_RS10695, A1YO_RS10700, A1YO_RS13810, WP_000934218.1, WP_000841709.1, A1YO_RS02935, WP_000945878.1, A1YO_RS12055, A1YO_RS17335